Pathway: Monobactam biosynthesis - Mycobacterium tuberculosis Beijing/NITR203
KEGG pathway mtj00261
Organism: Mycobacterium tuberculosis Beijing/NITR203 (Prokaryotes > Bacteria > Actinomycetota > Mycobacterium)
Derived from the reference map by orthology, which does not show that the pathway is active here.
Class: Metabolism > Biosynthesis of other secondary metabolites

Reactions
- L-4-Hydroxyphenylglycine + L-Arginine + L-Serine => Nocardicin G. 5 ATP + 3 L-4-Hydroxyphenylglycine + L-Arginine + L-Serine + H2O <=> 5 AMP + 5 Diphosphate + Nocardicin G + L-4-Hydroxyphenylglycyl-L-arginine (R10880). Catalysed by MbtH protein: J112_12755.
- L-Aspartate => 4-Phospho-L-aspartate. ATP + L-Aspartate <=> ADP + 4-Phospho-L-aspartate (R00480, EC 2.7.2.4). Catalysed by aspartate kinase: J112_19935.
- Sulfate => Adenylyl sulfate. ATP + Sulfate <=> Diphosphate + Adenylyl sulfate (R00529, EC 2.7.7.4). Catalysed by bifunctional enzyme CysN/CysC: J112_06925; sulfate adenylyltransferase subunit 2: J112_06920.
- Pyruvate + L-Aspartate 4-semialdehyde => (2S,4S)-4-Hydroxy-2,3,4,5-tetrahydrodipicolinate. L-Aspartate 4-semialdehyde + Pyruvate <=> (2S,4S)-4-Hydroxy-2,3,4,5-tetrahydrodipicolinate + H2O (R10147, EC 4.3.3.7). Catalysed by 4-hydroxy-tetrahydrodipicolinate synthase: J112_14750.
- (2S,4S)-4-Hydroxy-2,3,4,5-tetrahydrodipicolinate => 2,3,4,5-Tetrahydrodipicolinate. 2,3,4,5-Tetrahydrodipicolinate + NAD+ + H2O <=> (2S,4S)-4-Hydroxy-2,3,4,5-tetrahydrodipicolinate + NADH + H+ (R04198, EC 1.17.1.8). Catalysed by 4-hydroxy-tetrahydrodipicolinate reductase: J112_14850.
- (2S,4S)-4-Hydroxy-2,3,4,5-tetrahydrodipicolinate => 2,3,4,5-Tetrahydrodipicolinate. 2,3,4,5-Tetrahydrodipicolinate + NADP+ + H2O <=> (2S,4S)-4-Hydroxy-2,3,4,5-tetrahydrodipicolinate + NADPH + H+ (R04199, EC 1.17.1.8). Catalysed by 4-hydroxy-tetrahydrodipicolinate reductase: J112_14850.

Other genes on the map
- J112_19930: aspartate-semialdehyde dehydrogenase [K00133; EC 1.2.1.11]
